Vitamin B12 and protoheme metabolism in an organism or community that the file does not name
Subsystem of SRR9222241.asm1 (Gibbons-Lab/2021_microbiome_course_data), a genome-scale metabolic model of an organism or community that the file does not name. It holds 3 reactions and 3 genes.
The model file names no subsystems; reactions are grouped by the subsystem or pathway that their identifiers have in BiGG, VMH, KEGG or MetaCyc, so a group may be only a fragment of its pathway.

1. GDOCBIK
   Adenosyl cobinamide + GTP <=> Adenosyl cobinamide phosphate + GDP + H+  (cytosol)
   Genes: k79_113_58

2. SAMU3
   S-Adenosyl-L-methionine + 7 H+ + Uroporphyrinogen III => S-Adenosyl-L-homocysteine + Precorrin-1  (cytosol)
   Genes: k79_44_40 or k79_44_42

3. ALMPC
   S-Adenosyl-L-methionine + Precorrin-1 => S-Adenosyl-L-homocysteine + Dihydrosirohydrochlorin + 8 H+  (cytosol)
   Genes: k79_44_42